One subsystem of blankName (saracardoso/Metabolic_Models), a genome-scale metabolic model of Homo sapiens: 4034 reactions and 586 genes (part 9 of 21).

- NEFA blood pool in -> 0.0048 (10Z)-heptadecenoic acid + 0.0016 (11Z,14Z)-eicosadienoic acid + 0.0016 (11Z,14Z,17Z)-eicosatrienoic acid + 0.0001 (13Z)-eicosenoic acid + 0.0001 (13Z)-octadecenoic acid + 0.0001 (13Z,16Z)-docosadienoic acid + 0.0001 (4Z,7Z,10Z,13Z,16Z)-DPA + 0.0001 (6Z,9Z)-octadecadienoic acid + 0.0001 (6Z,9Z,12Z,15Z,18Z)-TPA + 0.0001 (6Z,9Z,12Z,15Z,18Z,21Z)-THA + 0.0001 (7Z)-octadecenoic acid + 0.0001 (7Z)-tetradecenoic acid + 0.0001 (9E)-tetradecenoic acid + 0.0001 (9Z,12Z,15Z,18Z)-TTA + 0.0001 (9Z,12Z,15Z,18Z,21Z)-TPA + 0.0001 10,13,16,19-docosatetraenoic acid + 0.0001 10,13,16-docosatriynoic acid + 0.0001 12,15,18,21-tetracosatetraenoic acid + 0.0001 13,16,19-docosatrienoic acid + 0.0001 7-palmitoleic acid + 0.0001 8,11-eicosadienoic acid + 0.0001 9-eicosenoic acid + 0.0001 9-heptadecylenic acid + 0.0017 adrenic acid + 0.0137 arachidonate + 0.0007 behenic acid + 0.0005 cerotic acid + 0.0001 cis-cetoleic acid + 0.0002 cis-erucic acid + 0.0001 cis-gondoic acid + 0.0001 cis-vaccenic acid + 0.0046 DHA + 0.0025 dihomo-gamma-linolenate + 0.0019 DPA + 0.0011 eicosanoate + 0.0001 elaidate + 0.002 EPA + 0.0048 gamma-linolenate + 0.0001 henicosanoic acid + 0.0034 lauric acid + 0.0012 lignocerate + 0.071 linoleate + 0.0005 linolenate + 0.0056 margaric acid + 0.0005 mead acid + 0.0283 myristic acid + 0.0003 nervonic acid + 0.0001 nonadecylic acid + 0.3746 oleate + 0.0001 omega-3-arachidonic acid + 0.2949 palmitate + 0.0686 palmitolate + 0.003 pentadecylic acid + 0.0001 physeteric acid + 0.1031 stearate + 0.0001 stearidonic acid + 0.0002 tricosanoic acid + 0.0001 tridecylic acid + 0.0001 ximenic acid in the extracellular. MAR00015, no gene assigned. Closed in the default model.
- (10Z)-heptadecenoic acid [extracellular] -> (10Z)-heptadecenoic acid [cytosol]. MAR00240, encoded by SLC27A6 or FABP3 or SLC27A1 or CD36 or SLC27A3 or FABP2 or FABP1 or FABP7 or FABP5 or SLC27A4 or FABP6 or FABP4 or FABP12 or FABP9.
- (10Z)-heptadecenoic acid [cytosol] + ATP [cytosol] + H2O [cytosol] -> (10Z)-heptadecenoic acid [extracellular] + ADP [cytosol] + H+ [cytosol] + Pi [cytosol]. MAR00243, encoded by ABCA1. Closed in the default model.
- (11Z,14Z)-eicosadienoic acid [extracellular] -> (11Z,14Z)-eicosadienoic acid [cytosol]. MAR00428, encoded by SLC27A6 or FABP3 or SLC27A1 or CD36 or SLC27A3 or FABP2 or FABP1 or FABP7 or FABP5 or SLC27A4 or FABP6 or FABP4 or FABP12 or FABP9.
- (11Z,14Z)-eicosadienoic acid [cytosol] + ATP [cytosol] + H2O [cytosol] -> (11Z,14Z)-eicosadienoic acid [extracellular] + ADP [cytosol] + H+ [cytosol] + Pi [cytosol]. MAR00431, encoded by ABCA1. Closed in the default model.
- (11Z,14Z,17Z)-eicosatrienoic acid [extracellular] -> (11Z,14Z,17Z)-eicosatrienoic acid [cytosol]. MAR00380, encoded by SLC27A6 or FABP3 or SLC27A1 or CD36 or SLC27A3 or FABP2 or FABP1 or FABP7 or FABP5 or SLC27A4 or FABP6 or FABP4 or FABP12 or FABP9.
- (11Z,14Z,17Z)-eicosatrienoic acid [cytosol] + ATP [cytosol] + H2O [cytosol] -> (11Z,14Z,17Z)-eicosatrienoic acid [extracellular] + ADP [cytosol] + H+ [cytosol] + Pi [cytosol]. MAR00383, encoded by ABCA1. Closed in the default model.
- (13Z)-eicosenoic acid [extracellular] -> (13Z)-eicosenoic acid [cytosol]. MAR00288, encoded by SLC27A6 or FABP3 or SLC27A1 or CD36 or SLC27A3 or FABP2 or FABP1 or FABP7 or FABP5 or SLC27A4 or FABP6 or FABP4 or FABP12 or FABP9.
- (13Z)-eicosenoic acid [cytosol] + ATP [cytosol] + H2O [cytosol] -> (13Z)-eicosenoic acid [extracellular] + ADP [cytosol] + H+ [cytosol] + Pi [cytosol]. MAR00291, encoded by ABCA1. Closed in the default model.
- (13Z)-octadecenoic acid [extracellular] -> (13Z)-octadecenoic acid [cytosol]. MAR00254, encoded by SLC27A6 or FABP3 or SLC27A1 or CD36 or SLC27A3 or FABP2 or FABP1 or FABP7 or FABP5 or SLC27A4 or FABP6 or FABP4 or FABP12 or FABP9. Closed in the default model.
- (13Z)-octadecenoic acid [cytosol] + ATP [cytosol] + H2O [cytosol] -> (13Z)-octadecenoic acid [extracellular] + ADP [cytosol] + H+ [cytosol] + Pi [cytosol]. MAR00257, encoded by ABCA1. Closed in the default model.
- (13Z,16Z)-docosadienoic acid [extracellular] -> (13Z,16Z)-docosadienoic acid [cytosol]. MAR00432, encoded by SLC27A6 or FABP3 or SLC27A1 or CD36 or SLC27A3 or FABP2 or FABP1 or FABP7 or FABP5 or SLC27A4 or FABP6 or FABP4 or FABP12 or FABP9.
- (13Z,16Z)-docosadienoic acid [cytosol] + ATP [cytosol] + H2O [cytosol] -> (13Z,16Z)-docosadienoic acid [extracellular] + ADP [cytosol] + H+ [cytosol] + Pi [cytosol]. MAR00435, encoded by ABCA1. Closed in the default model.
- (4Z,7Z,10Z,13Z,16Z)-DPA [extracellular] -> (4Z,7Z,10Z,13Z,16Z)-DPA [cytosol]. MAR00424, encoded by SLC27A6 or FABP3 or SLC27A1 or CD36 or SLC27A3 or FABP2 or FABP1 or FABP7 or FABP5 or SLC27A4 or FABP6 or FABP4 or FABP12 or FABP9. Closed in the default model.
- (4Z,7Z,10Z,13Z,16Z)-DPA [cytosol] + ATP [cytosol] + H2O [cytosol] -> (4Z,7Z,10Z,13Z,16Z)-DPA [extracellular] + ADP [cytosol] + H+ [cytosol] + Pi [cytosol]. MAR00427, encoded by ABCA1. Closed in the default model.
- (6Z,9Z)-octadecadienoic acid [extracellular] -> (6Z,9Z)-octadecadienoic acid [cytosol]. MAR00274, encoded by SLC27A6 or FABP3 or SLC27A1 or CD36 or SLC27A3 or FABP2 or FABP1 or FABP7 or FABP5 or SLC27A4 or FABP6 or FABP4 or FABP12 or FABP9. Closed in the default model.
- (6Z,9Z)-octadecadienoic acid [cytosol] + ATP [cytosol] + H2O [cytosol] -> (6Z,9Z)-octadecadienoic acid [extracellular] + ADP [cytosol] + H+ [cytosol] + Pi [cytosol]. MAR00277, encoded by ABCA1. Closed in the default model.
- (6Z,9Z,12Z,15Z,18Z)-TPA [extracellular] -> (6Z,9Z,12Z,15Z,18Z)-TPA [cytosol]. MAR00420, encoded by SLC27A6 or FABP3 or SLC27A1 or CD36 or SLC27A3 or FABP2 or FABP1 or FABP7 or FABP5 or SLC27A4 or FABP6 or FABP4 or FABP12 or FABP9.
- (6Z,9Z,12Z,15Z,18Z)-TPA [cytosol] + ATP [cytosol] + H2O [cytosol] -> (6Z,9Z,12Z,15Z,18Z)-TPA [extracellular] + ADP [cytosol] + H+ [cytosol] + Pi [cytosol]. MAR00423, encoded by ABCA1. Closed in the default model.
- (6Z,9Z,12Z,15Z,18Z,21Z)-THA [extracellular] -> (6Z,9Z,12Z,15Z,18Z,21Z)-THA [cytosol]. MAR00372, encoded by SLC27A6 or FABP3 or SLC27A1 or CD36 or SLC27A3 or FABP2 or FABP1 or FABP7 or FABP5 or SLC27A4 or FABP6 or FABP4 or FABP12 or FABP9.
- (6Z,9Z,12Z,15Z,18Z,21Z)-THA [cytosol] + ATP [cytosol] + H2O [cytosol] -> (6Z,9Z,12Z,15Z,18Z,21Z)-THA [extracellular] + ADP [cytosol] + H+ [cytosol] + Pi [cytosol]. MAR00375, encoded by ABCA1. Closed in the default model.
- (7Z)-octadecenoic acid [extracellular] -> (7Z)-octadecenoic acid [cytosol]. MAR00270, encoded by SLC27A6 or FABP3 or SLC27A1 or CD36 or SLC27A3 or FABP2 or FABP1 or FABP7 or FABP5 or SLC27A4 or FABP6 or FABP4 or FABP12 or FABP9. Closed in the default model.
- (7Z)-octadecenoic acid [cytosol] + ATP [cytosol] + H2O [cytosol] -> (7Z)-octadecenoic acid [extracellular] + ADP [cytosol] + H+ [cytosol] + Pi [cytosol]. MAR00273, encoded by ABCA1. Closed in the default model.
- (7Z)-tetradecenoic acid [extracellular] -> (7Z)-tetradecenoic acid [cytosol]. MAR00203, encoded by SLC27A6 or FABP3 or SLC27A1 or CD36 or SLC27A3 or FABP2 or FABP1 or FABP7 or FABP5 or SLC27A4 or FABP6 or FABP4 or FABP12 or FABP9. Closed in the default model.
- (7Z)-tetradecenoic acid [cytosol] + ATP [cytosol] + H2O [cytosol] -> (7Z)-tetradecenoic acid [extracellular] + ADP [cytosol] + H+ [cytosol] + Pi [cytosol]. MAR00207, encoded by ABCA1. Closed in the default model.
- (9E)-tetradecenoic acid [extracellular] -> (9E)-tetradecenoic acid [cytosol]. MAR00199, encoded by SLC27A6 or FABP3 or SLC27A1 or CD36 or SLC27A3 or FABP2 or FABP1 or FABP7 or FABP5 or SLC27A4 or FABP6 or FABP4 or FABP12 or FABP9. Closed in the default model.
- (9E)-tetradecenoic acid [cytosol] + ATP [cytosol] + H2O [cytosol] -> (9E)-tetradecenoic acid [extracellular] + ADP [cytosol] + H+ [cytosol] + Pi [cytosol]. MAR00202, encoded by ABCA1. Closed in the default model.
- (9Z,12Z,15Z,18Z)-TTA [extracellular] -> (9Z,12Z,15Z,18Z)-TTA [cytosol]. MAR00416, encoded by SLC27A6 or FABP3 or SLC27A1 or CD36 or SLC27A3 or FABP2 or FABP1 or FABP7 or FABP5 or SLC27A4 or FABP6 or FABP4 or FABP12 or FABP9.
- (9Z,12Z,15Z,18Z)-TTA [cytosol] + ATP [cytosol] + H2O [cytosol] -> (9Z,12Z,15Z,18Z)-TTA [extracellular] + ADP [cytosol] + H+ [cytosol] + Pi [cytosol]. MAR00419, encoded by ABCA1. Closed in the default model.
- (9Z,12Z,15Z,18Z,21Z)-TPA [extracellular] -> (9Z,12Z,15Z,18Z,21Z)-TPA [cytosol]. MAR00368, encoded by SLC27A6 or FABP3 or SLC27A1 or CD36 or SLC27A3 or FABP2 or FABP1 or FABP7 or FABP5 or SLC27A4 or FABP6 or FABP4 or FABP12 or FABP9.
- (9Z,12Z,15Z,18Z,21Z)-TPA [cytosol] + ATP [cytosol] + H2O [cytosol] -> (9Z,12Z,15Z,18Z,21Z)-TPA [extracellular] + ADP [cytosol] + H+ [cytosol] + Pi [cytosol]. MAR00371, encoded by ABCA1. Closed in the default model.
- 10,13,16,19-docosatetraenoic acid [extracellular] -> 10,13,16,19-docosatetraenoic acid [cytosol]. MAR00388, encoded by SLC27A6 or FABP3 or SLC27A1 or CD36 or SLC27A3 or FABP2 or FABP1 or FABP7 or FABP5 or SLC27A4 or FABP6 or FABP4 or FABP12 or FABP9.
- 10,13,16,19-docosatetraenoic acid [cytosol] + ATP [cytosol] + H2O [cytosol] -> 10,13,16,19-docosatetraenoic acid [extracellular] + ADP [cytosol] + H+ [cytosol] + Pi [cytosol]. MAR00391, encoded by ABCA1. Closed in the default model.
- 10,13,16-docosatriynoic acid [extracellular] -> 10,13,16-docosatriynoic acid [cytosol]. MAR00436, encoded by SLC27A6 or FABP3 or SLC27A1 or CD36 or SLC27A3 or FABP2 or FABP1 or FABP7 or FABP5 or SLC27A4 or FABP6 or FABP4 or FABP12 or FABP9.
- 10,13,16-docosatriynoic acid [cytosol] + ATP [cytosol] + H2O [cytosol] -> 10,13,16-docosatriynoic acid [extracellular] + ADP [cytosol] + H+ [cytosol] + Pi [cytosol]. MAR00439, encoded by ABCA1. Closed in the default model.
- 12,15,18,21-tetracosatetraenoic acid [extracellular] -> 12,15,18,21-tetracosatetraenoic acid [cytosol]. MAR00392, encoded by SLC27A6 or FABP3 or SLC27A1 or CD36 or SLC27A3 or FABP2 or FABP1 or FABP7 or FABP5 or SLC27A4 or FABP6 or FABP4 or FABP12 or FABP9.
- 12,15,18,21-tetracosatetraenoic acid [cytosol] + ATP [cytosol] + H2O [cytosol] -> 12,15,18,21-tetracosatetraenoic acid [extracellular] + ADP [cytosol] + H+ [cytosol] + Pi [cytosol]. MAR00395, encoded by ABCA1. Closed in the default model.
- 13,16,19-docosatrienoic acid [extracellular] -> 13,16,19-docosatrienoic acid [cytosol]. MAR00384, encoded by SLC27A6 or FABP3 or SLC27A1 or CD36 or SLC27A3 or FABP2 or FABP1 or FABP7 or FABP5 or SLC27A4 or FABP6 or FABP4 or FABP12 or FABP9.
- 13,16,19-docosatrienoic acid [cytosol] + ATP [cytosol] + H2O [cytosol] -> 13,16,19-docosatrienoic acid [extracellular] + ADP [cytosol] + H+ [cytosol] + Pi [cytosol]. MAR00387, encoded by ABCA1. Closed in the default model.
- 7-palmitoleic acid [extracellular] -> 7-palmitoleic acid [cytosol]. MAR00232, encoded by SLC27A6 or FABP3 or SLC27A1 or CD36 or SLC27A3 or FABP2 or FABP1 or FABP7 or FABP5 or SLC27A4 or FABP6 or FABP4 or FABP12 or FABP9. Closed in the default model.
- 7-palmitoleic acid [cytosol] + ATP [cytosol] + H2O [cytosol] -> 7-palmitoleic acid [extracellular] + ADP [cytosol] + H+ [cytosol] + Pi [cytosol]. MAR00235, encoded by ABCA1. Closed in the default model.
- 8,11-eicosadienoic acid [extracellular] -> 8,11-eicosadienoic acid [cytosol]. MAR00300, encoded by SLC27A6 or FABP3 or SLC27A1 or CD36 or SLC27A3 or FABP2 or FABP1 or FABP7 or FABP5 or SLC27A4 or FABP6 or FABP4 or FABP12 or FABP9.
- 8,11-eicosadienoic acid [cytosol] + ATP [cytosol] + H2O [cytosol] -> 8,11-eicosadienoic acid [extracellular] + ADP [cytosol] + H+ [cytosol] + Pi [cytosol]. MAR00303, encoded by ABCA1. Closed in the default model.
- 9-eicosenoic acid [extracellular] -> 9-eicosenoic acid [cytosol]. MAR00296, encoded by SLC27A6 or FABP3 or SLC27A1 or CD36 or SLC27A3 or FABP2 or FABP1 or FABP7 or FABP5 or SLC27A4 or FABP6 or FABP4 or FABP12 or FABP9.
- 9-eicosenoic acid [cytosol] + ATP [cytosol] + H2O [cytosol] -> 9-eicosenoic acid [extracellular] + ADP [cytosol] + H+ [cytosol] + Pi [cytosol]. MAR00299, encoded by ABCA1. Closed in the default model.
- 9-heptadecylenic acid [extracellular] -> 9-heptadecylenic acid [cytosol]. MAR00244, encoded by SLC27A6 or FABP3 or SLC27A1 or CD36 or SLC27A3 or FABP2 or FABP1 or FABP7 or FABP5 or SLC27A4 or FABP6 or FABP4 or FABP12 or FABP9. Closed in the default model.
- 9-heptadecylenic acid [cytosol] + ATP [cytosol] + H2O [cytosol] -> 9-heptadecylenic acid [extracellular] + ADP [cytosol] + H+ [cytosol] + Pi [cytosol]. MAR00247, encoded by ABCA1. Closed in the default model.
- adrenic acid [extracellular] -> adrenic acid [cytosol]. MAR00412, encoded by SLC27A6 or FABP3 or SLC27A1 or CD36 or SLC27A3 or FABP2 or FABP1 or FABP7 or FABP5 or SLC27A4 or FABP6 or FABP4 or FABP12 or FABP9.
- adrenic acid [cytosol] + ATP [cytosol] + H2O [cytosol] -> ADP [cytosol] + adrenic acid [extracellular] + H+ [cytosol] + Pi [cytosol]. MAR00415, encoded by ABCA1. Closed in the default model.
- adrenic acid [extracellular] + Na+ [extracellular] -> adrenic acid [cytosol] + Na+ [cytosol]. MAR08944 (EC 6.2.1.-), encoded by SLC27A6 or SLC27A1 or SLC27A3 or SLC27A4. Closed in the default model.
- behenic acid [extracellular] -> behenic acid [cytosol]. MAR00312, encoded by SLC27A6 or FABP3 or SLC27A1 or CD36 or SLC27A3 or FABP2 or FABP1 or FABP7 or FABP5 or SLC27A4 or FABP6 or FABP4 or FABP12 or FABP9.
- ATP [cytosol] + behenic acid [cytosol] + H2O [cytosol] -> ADP [cytosol] + behenic acid [extracellular] + H+ [cytosol] + Pi [cytosol]. MAR00317, encoded by ABCA1. Closed in the default model.
- cerotic acid [extracellular] -> cerotic acid [cytosol]. MAR00340, encoded by SLC27A6 or FABP3 or SLC27A1 or CD36 or SLC27A3 or FABP2 or FABP1 or FABP7 or FABP5 or SLC27A4 or FABP6 or FABP4 or FABP12 or FABP9.
- ATP [cytosol] + cerotic acid [cytosol] + H2O [cytosol] -> ADP [cytosol] + cerotic acid [extracellular] + H+ [cytosol] + Pi [cytosol]. MAR00343, encoded by ABCA1. Closed in the default model.
- cis-cetoleic acid [extracellular] -> cis-cetoleic acid [cytosol]. MAR00322, encoded by SLC27A6 or FABP3 or SLC27A1 or CD36 or SLC27A3 or FABP2 or FABP1 or FABP7 or FABP5 or SLC27A4 or FABP6 or FABP4 or FABP12 or FABP9.
- ATP [cytosol] + cis-cetoleic acid [cytosol] + H2O [cytosol] -> ADP [cytosol] + cis-cetoleic acid [extracellular] + H+ [cytosol] + Pi [cytosol]. MAR00325, encoded by ABCA1. Closed in the default model.
- cis-erucic acid [extracellular] -> cis-erucic acid [cytosol]. MAR00318, encoded by SLC27A6 or FABP3 or SLC27A1 or CD36 or SLC27A3 or FABP2 or FABP1 or FABP7 or FABP5 or SLC27A4 or FABP6 or FABP4 or FABP12 or FABP9.
- ATP [cytosol] + cis-erucic acid [cytosol] + H2O [cytosol] -> ADP [cytosol] + cis-erucic acid [extracellular] + H+ [cytosol] + Pi [cytosol]. MAR00321, encoded by ABCA1. Closed in the default model.
- cis-gondoic acid [extracellular] -> cis-gondoic acid [cytosol]. MAR00292, encoded by SLC27A6 or FABP3 or SLC27A1 or CD36 or SLC27A3 or FABP2 or FABP1 or FABP7 or FABP5 or SLC27A4 or FABP6 or FABP4 or FABP12 or FABP9.
- ATP [cytosol] + cis-gondoic acid [cytosol] + H2O [cytosol] -> ADP [cytosol] + cis-gondoic acid [extracellular] + H+ [cytosol] + Pi [cytosol]. MAR00295, encoded by ABCA1. Closed in the default model.
- ATP [cytosol] + cis-gondoic acid [extracellular] + H2O [cytosol] -> ADP [cytosol] + cis-gondoic acid [cytosol] + H+ [cytosol] + Pi [cytosol]. Transport of 11-Cis-Eicosenoate, Active, encoded by SLC27A5 or SLC27A6 or SLC27A1 or SLC27A2 or SLC27A3 or SLC27A4. PMID 16868315, 17901542, 16357361, 17495600. Closed in the default model.
- cis-vaccenic acid [extracellular] -> cis-vaccenic acid [cytosol]. MAR00258, encoded by SLC27A6 or FABP3 or SLC27A1 or CD36 or SLC27A3 or FABP2 or FABP1 or FABP7 or FABP5 or SLC27A4 or FABP6 or FABP4 or FABP12 or FABP9. Closed in the default model.
- ATP [cytosol] + cis-vaccenic acid [cytosol] + H2O [cytosol] -> ADP [cytosol] + cis-vaccenic acid [extracellular] + H+ [cytosol] + Pi [cytosol]. MAR00261, encoded by ABCA1.
- DHA [extracellular] -> DHA [cytosol]. MAR00376, encoded by SLC27A6 or FABP3 or SLC27A1 or CD36 or SLC27A3 or FABP2 or FABP1 or FABP7 or FABP5 or SLC27A4 or FABP6 or FABP4 or FABP12 or FABP9. Closed in the default model.
- ATP [cytosol] + DHA [cytosol] + H2O [cytosol] -> ADP [cytosol] + DHA [extracellular] + H+ [cytosol] + Pi [cytosol]. MAR00379, encoded by ABCA1. Closed in the default model.
- DHA [extracellular] + Na+ [extracellular] -> DHA [cytosol] + Na+ [cytosol]. MAR08945 (EC 6.2.1.-), encoded by SLC27A6 or SLC27A1 or SLC27A3 or SLC27A4.
- DPA [extracellular] -> DPA [cytosol]. MAR00364, encoded by SLC27A6 or FABP3 or SLC27A1 or CD36 or SLC27A3 or FABP2 or FABP1 or FABP7 or FABP5 or SLC27A4 or FABP6 or FABP4 or FABP12 or FABP9.
- ATP [cytosol] + DPA [cytosol] + H2O [cytosol] -> ADP [cytosol] + DPA [extracellular] + H+ [cytosol] + Pi [cytosol]. MAR00367, encoded by ABCA1. Closed in the default model.
- eicosanoate [extracellular] -> eicosanoate [cytosol]. MAR00282, encoded by SLC27A6 or FABP3 or SLC27A1 or CD36 or SLC27A3 or FABP2 or FABP1 or FABP7 or FABP5 or SLC27A4 or FABP6 or FABP4 or FABP12 or FABP9. Closed in the default model.
- ATP [cytosol] + eicosanoate [cytosol] + H2O [cytosol] -> ADP [cytosol] + eicosanoate [extracellular] + H+ [cytosol] + Pi [cytosol]. MAR00287, encoded by ABCA1. Closed in the default model.
- eicosanoate [extracellular] + Na+ [extracellular] -> eicosanoate [cytosol] + Na+ [cytosol]. MAR08942 (EC 6.2.1.-), encoded by SLC27A6 or SLC27A1 or SLC27A3 or SLC27A4. Closed in the default model.
- ATP [cytosol] + CoA [cytosol] + eicosanoate [extracellular] -> AMP [cytosol] + eicosanoyl-CoA [cytosol] + PPi [cytosol]. Uptake of Arachidate, no gene assigned. PMID 10518211, 20086080, 12856180, 26635907.
- eicosanoyl-CoA [cytosol] <-> eicosanoyl-CoA [peroxisome]. Fatty Acid Intracellular Transport, no gene assigned.
- elaidate [extracellular] -> elaidate [cytosol]. MAR00266, encoded by SLC27A6 or FABP3 or SLC27A1 or CD36 or SLC27A3 or FABP2 or FABP1 or FABP7 or FABP5 or SLC27A4 or FABP6 or FABP4 or FABP12 or FABP9. PMID 12856180, 12883891, 11023036, 1554704, 18021224, 4553030, 793184, 8725559, 8781017, 12739169. Closed in the default model.
- ATP [cytosol] + elaidate [cytosol] + H2O [cytosol] -> ADP [cytosol] + elaidate [extracellular] + H+ [cytosol] + Pi [cytosol]. MAR00269, encoded by ABCA1. PMID 16858612.
- EPA [extracellular] -> EPA [cytosol]. MAR00360, encoded by SLC27A6 or FABP3 or SLC27A1 or CD36 or SLC27A3 or FABP2 or FABP1 or FABP7 or FABP5 or SLC27A4 or FABP6 or FABP4 or FABP12 or FABP9.
- ATP [cytosol] + EPA [cytosol] + H2O [cytosol] -> ADP [cytosol] + EPA [extracellular] + H+ [cytosol] + Pi [cytosol]. MAR00363, encoded by ABCA1. Closed in the default model.
- EPA [cytosol] <-> EPA [peroxisome]. MAR02575, no gene assigned.
- EPA [cytosol] <-> EPA [nucleus]. MAR02564, no gene assigned.
- EPA + H+ + NADPH + O2 -> (18R)-HEPE + H2O + NADP+ in the cytosol. MAR02585 (EC 1.14.99.1), encoded by PTGS2 or PTGS1.
- (18R)-HEPE [cytosol] + ATP [cytosol] + H2O [cytosol] -> ADP [cytosol] + H+ [cytosol] + Pi [cytosol] + (18R)-HEPE [extracellular]. Transport (ATP-Dependent) into Extracellular Space (EC 3.6.3.44), encoded by ABCC1 or ABCC4. PMID 18353444, 23945567.
- EPA [cytosol] <-> EPA [endoplasmic reticulum]. MAR02569, no gene assigned.
- henicosanoic acid [extracellular] -> henicosanoic acid [cytosol]. MAR00308, encoded by SLC27A6 or FABP3 or SLC27A1 or CD36 or SLC27A3 or FABP2 or FABP1 or FABP7 or FABP5 or SLC27A4 or FABP6 or FABP4 or FABP12 or FABP9.
- ATP [cytosol] + H2O [cytosol] + henicosanoic acid [cytosol] -> ADP [cytosol] + H+ [cytosol] + henicosanoic acid [extracellular] + Pi [cytosol]. MAR00311, encoded by ABCA1. Closed in the default model.
- lauric acid [extracellular] -> lauric acid [cytosol]. MAR00187, encoded by SLC27A6 or FABP3 or SLC27A1 or CD36 or SLC27A3 or FABP2 or FABP1 or FABP7 or FABP5 or SLC27A4 or FABP6 or FABP4 or FABP12 or FABP9. PMID 12856180, 12883891, 11023036, 1554704, 18021224, 4553030, 793184, 8725559, 8781017, 12739169. Closed in the default model.
- ATP [cytosol] + H2O [cytosol] + lauric acid [cytosol] -> ADP [cytosol] + H+ [cytosol] + lauric acid [extracellular] + Pi [cytosol]. MAR00190, encoded by CA12 or CA2 or CA9 or CA14 or CA6 or CA1 or NAE1 or CA3 or ABCA1 or AP1G1 or CA4 or CA7 or CA5B or CA5A or CA8 or CA13. PMID 16858612.
- lignocerate [extracellular] -> lignocerate [cytosol]. MAR00330, encoded by SLC27A6 or FABP3 or SLC27A1 or CD36 or SLC27A3 or FABP2 or FABP1 or FABP7 or FABP5 or SLC27A4 or FABP6 or FABP4 or FABP12 or FABP9. PMID 12856180, 12883891, 11023036, 1554704, 18021224, 4553030, 793184, 8725559, 8781017, 12739169. Closed in the default model.
- ATP [cytosol] + H2O [cytosol] + lignocerate [cytosol] -> ADP [cytosol] + H+ [cytosol] + lignocerate [extracellular] + Pi [cytosol]. MAR00335, encoded by ABCA1. PMID 16858612. Closed in the default model.
- lignocerate [extracellular] + Na+ [extracellular] -> lignocerate [cytosol] + Na+ [cytosol]. MAR08946 (EC 6.2.1.-), encoded by SLC27A6 or SLC27A1 or SLC27A3 or SLC27A4. Closed in the default model.
- ATP [cytosol] + CoA [cytosol] + lignocerate [extracellular] -> AMP [cytosol] + PPi [cytosol] + tetracosanoyl-CoA [cytosol]. Lignocerate Transport by FATP, encoded by SLC27A1 or SLC27A2.
- tetracosanoyl-CoA [cytosol] <-> tetracosanoyl-CoA [peroxisome]. MAR03019, encoded by ABCD1.
- ATP [cytosol] + H2O [cytosol] + tetracosanoyl-CoA [cytosol] -> ADP [cytosol] + H+ [cytosol] + Pi [cytosol] + tetracosanoyl-CoA [peroxisome]. Transport of Lignocericyl Coenzyme A from Cytosol to Peroxisome., encoded by ABCD1 and ABCD2. PMID 17039367, 11248239, 18854420.
- linoleate [extracellular] -> linoleate [cytosol]. MAR00396, encoded by SLC27A6 or FABP3 or SLC27A1 or CD36 or SLC27A3 or FABP2 or FABP1 or FABP7 or FABP5 or SLC27A4 or FABP6 or FABP4 or FABP12 or FABP9. PMID 12883891, 12856180, 11023036, 1554704, 18021224, 4553030, 793184, 8725559, 8781017, 12739169. Closed in the default model.
- ATP [cytosol] + H2O [cytosol] + linoleate [cytosol] -> ADP [cytosol] + H+ [cytosol] + linoleate [extracellular] + Pi [cytosol]. MAR00399, encoded by ABCA1. PMID 16858612. Closed in the default model.
- ATP [cytosol] + CoA [cytosol] + linoleate [extracellular] -> AMP [cytosol] + linoleoyl-CoA [cytosol] + PPi [cytosol]. Uptake of Linoleic Acid, encoded by SLC27A4. PMID 10518211, 20086080, 12856180, 26635907.
- ATP [cytosol] + H2O [cytosol] + linoleoyl-CoA [cytosol] -> ADP [cytosol] + H+ [cytosol] + linoleoyl-CoA [peroxisome] + Pi [cytosol]. MAR03013, encoded by IDH3G or PDZD4 or ABCD1 or SLC6A8 or PNCK or DUSP9 or SSR4 or SRPK3 or BCAP31 or PLXNB3 or L1CAM. PMID 18619829.
- linoleoyl-CoA [cytosol] -> linoleoyl-CoA [endoplasmic reticulum]. Transport Reaction (EC 2.3.1.15), no gene assigned. PMID 17466261. Closed in the default model.
- margaric acid [extracellular] -> margaric acid [cytosol]. MAR00236, encoded by SLC27A6 or FABP3 or SLC27A1 or CD36 or SLC27A3 or FABP2 or FABP1 or FABP7 or FABP5 or SLC27A4 or FABP6 or FABP4 or FABP12 or FABP9.
- ATP [cytosol] + H2O [cytosol] + margaric acid [cytosol] -> ADP [cytosol] + H+ [cytosol] + margaric acid [extracellular] + Pi [cytosol]. MAR00239, encoded by ABCA1. Closed in the default model.
- mead acid [extracellular] -> mead acid [cytosol]. MAR00304, encoded by SLC27A6 or FABP3 or SLC27A1 or CD36 or SLC27A3 or FABP2 or FABP1 or FABP7 or FABP5 or SLC27A4 or FABP6 or FABP4 or FABP12 or FABP9.
- ATP [cytosol] + H2O [cytosol] + mead acid [cytosol] -> ADP [cytosol] + H+ [cytosol] + mead acid [extracellular] + Pi [cytosol]. MAR00307, encoded by ABCA1. Closed in the default model.
- myristic acid [extracellular] -> myristic acid [cytosol]. MAR00195, encoded by SLC27A6 or FABP3 or SLC27A1 or CD36 or SLC27A3 or FABP2 or FABP1 or FABP7 or FABP5 or SLC27A4 or FABP6 or FABP4 or FABP12 or FABP9. PMID 12856180, 12883891, 11023036, 1554704, 18021224, 4553030, 793184, 8725559, 8781017, 12739169. Closed in the default model.
- ATP [cytosol] + H2O [cytosol] + myristic acid [cytosol] -> ADP [cytosol] + H+ [cytosol] + myristic acid [extracellular] + Pi [cytosol]. MAR00198, encoded by ABCA1. PMID 16858612. Closed in the default model.
- ATP [cytosol] + CoA [cytosol] + myristic acid [extracellular] -> AMP [cytosol] + myristoyl-CoA [cytosol] + PPi [cytosol]. Uptake of Hexadecanoate, no gene assigned. PMID 10518211, 20086080, 12856180, 26635907.
- SMCFA-blood-pool -> 0.125 butyrate + 0.125 decanoic acid + 0.125 heptylic acid + 0.125 hexanoic acid + 0.125 nonanoic acid + 0.125 octanoic acid + 0.125 undecylic acid + 0.125 valeric acid in the extracellular. MAR00017, no gene assigned. Closed in the default model.
- decanoic acid [extracellular] <-> decanoic acid [cytosol]. MAR00179, encoded by SLC27A6 or FABP3 or SLC27A1 or CD36 or SLC27A3 or FABP2 or FABP1 or FABP7 or FABP5 or SLC27A4 or FABP6 or FABP4 or FABP12 or FABP9. PMID 12856180, 12883891, 11023036, 1554704, 18021224, 4553030, 793184, 8725559, 8781017, 12739169.
- ATP [cytosol] + decanoic acid [cytosol] + H2O [cytosol] -> ADP [cytosol] + decanoic acid [extracellular] + H+ [cytosol] + Pi [cytosol]. ATP-Binding Cassette (ABC) Tcdb:3.A.1.211.1 (EC 1.3.1.27), encoded by ABCA1. PMID 16858612. Closed in the default model.
- heptylic acid [extracellular] -> heptylic acid [cytosol]. MAR00170, encoded by SLC27A6 or FABP3 or SLC27A1 or CD36 or SLC27A3 or FABP2 or FABP1 or FABP7 or FABP5 or SLC27A4 or FABP6 or FABP4 or FABP12 or FABP9. Closed in the default model.
- hexanoic acid [extracellular] <-> hexanoic acid [cytosol]. MAR00167, encoded by SLC27A6 or FABP3 or SLC27A1 or CD36 or SLC27A3 or FABP2 or FABP1 or FABP7 or FABP5 or SLC27A4 or FABP6 or FABP4 or FABP12 or FABP9.
- nonanoic acid [extracellular] -> nonanoic acid [cytosol]. MAR00176, encoded by SLC27A6 or FABP3 or SLC27A1 or CD36 or SLC27A3 or FABP2 or FABP1 or FABP7 or FABP5 or SLC27A4 or FABP6 or FABP4 or FABP12 or FABP9. Closed in the default model.
- octanoic acid [extracellular] <-> octanoic acid [cytosol]. MAR00173, encoded by SLC27A6 or FABP3 or SLC27A1 or CD36 or SLC27A3 or FABP2 or FABP1 or FABP7 or FABP5 or SLC27A4 or FABP6 or FABP4 or FABP12 or FABP9.
- undecylic acid [extracellular] -> undecylic acid [cytosol]. MAR00183, encoded by SLC27A6 or FABP3 or SLC27A1 or CD36 or SLC27A3 or FABP2 or FABP1 or FABP7 or FABP5 or SLC27A4 or FABP6 or FABP4 or FABP12 or FABP9. Closed in the default model.
- valeric acid [extracellular] <-> valeric acid [cytosol]. MAR00164, encoded by SLC27A6 or FABP3 or SLC27A1 or CD36 or SLC27A3 or FABP2 or FABP1 or FABP7 or FABP5 or SLC27A4 or FABP6 or FABP4 or FABP12 or FABP9.
- phytanic acid [extracellular] -> phytanic acid [cytosol]. MAR00440, no gene assigned.
- phytanic acid [cytosol] -> phytanic acid [peroxisome]. MAR03478, no gene assigned.
- ATP [cytosol] + bile-PC pool [cytosol] + H2O [cytosol] -> ADP [cytosol] + bile-PC pool [extracellular] + H+ [cytosol] + Pi [cytosol]. MAR00470, encoded by ABCB4. PMID 12663868, 16622704, 17404808.
- glucosylceramide pool [cytosol] -> glucosylceramide pool [extracellular]. MAR00770, encoded by GLTP. Closed in the default model.
- ATP [Golgi apparatus] + glucosylceramide pool [extracellular] + H2O [Golgi apparatus] -> ADP [Golgi apparatus] + glucosylceramide pool [Golgi apparatus] + H+ [Golgi apparatus] + Pi [Golgi apparatus]. Endocytosis of Glucosylceramide, no gene assigned. Closed in the default model.
- glucosylceramide pool [Golgi apparatus] -> glucosylceramide pool [extracellular]. Vesicle Transport of Glucosylceramide from Golgi to Extracellular, no gene assigned. Closed in the default model.
- ATP [lysosome] + glucosylceramide pool [extracellular] + H2O [lysosome] -> ADP [lysosome] + glucosylceramide pool [lysosome] + H+ [lysosome] + Pi [lysosome]. Endocytosis of Glucosylceramide, no gene assigned. Closed in the default model.
- glucosylceramide pool [cytosol] <-> glucosylceramide pool [lysosome]. MAR00769, no gene assigned.
- sphingosine-1-phosphate [cytosol] <-> sphingosine-1-phosphate [extracellular]. MAR00782, no gene assigned.
- D-lactate [extracellular] + H+ [extracellular] -> D-lactate [cytosol] + H+ [cytosol]. MAR03858, encoded by SLC16A8 or SLC16A6 or SLC16A7 or SLC16A3 or SLC16A1 or SLC16A4 or SLC16A5.
- D-lactate [cytosol] + H+ [cytosol] <-> D-lactate [mitochondria] + H+ [mitochondria]. MAR08513, encoded by SLC16A1.
- O2- [cytosol] -> O2- [extracellular]. MAR03959, no gene assigned. Closed in the default model.
- ATP + H2O -> ADP + H+ + Pi in the cytosol. MAR03964, no gene assigned. Closed in the default model.
- pyridoxal [cytosol] <-> pyridoxal [extracellular]. MAR04062, no gene assigned. PMID 14977409, 4469603.
- pyridoxal-phosphate [cytosol] <-> pyridoxal-phosphate [extracellular]. MAR04063, no gene assigned. PMID 14977409.
- xanthurenate [cytosol] <-> xanthurenate [extracellular]. MAR04249, no gene assigned. PMID 18124509, 6027578.
- methylimidazoleacetic acid [cytosol] <-> methylimidazoleacetic acid [extracellular]. MAR04432, no gene assigned.
- adenine [cytosol] -> adenine [extracellular]. MAR04847, encoded by SLC29A2. PMID 12838422, 168203, 3728675, 8438778, 12006583, 14747464, 16595656, 17187757, 17279066, 6778226, 7479738, 7419607, 1260500. Closed in the default model.
- hypoxanthine [cytosol] <-> hypoxanthine [extracellular]. MAR04848, encoded by SLC29A2. PMID 12838422, 168203, 3728675, 8438778, 12006583, 14747464, 16595656, 17187757, 17279066, 6778226, 7479738, 7419607, 1260500.
- NH3 [cytosol] -> NH3 [extracellular]. MAR04873, encoded by RHAG. PMID 3888072. Closed in the default model.
- uracil [cytosol] <-> uracil [extracellular]. MAR04882, encoded by SLC29A2. PMID 12838422, 168203, 3728675, 8438778, 12006583, 14747464, 16595656, 17187757, 17279066, 6778226, 7479738, 7419607, 1260500.
- H2O [cytosol] -> H2O [extracellular]. MAR04885, encoded by AQP6 or SLC5A1 or AQP8 or AQP10 or AQP5 or AQP7 or AQP3 or AQP2 or AQP4 or AQP1 or AQP7B. PMID 3888072, 4684694. Closed in the default model.
- O2 [cytosol] <-> O2 [extracellular]. MAR04896, no gene assigned.
- 3 Na+ [extracellular] + Pi [extracellular] -> 3 Na+ [cytosol] + Pi [cytosol]. MAR04910, encoded by SLC17A2 or SLC17A3 or SLC17A1 or SLC34A1 or SLC17A4 or SLC34A2. PMID 12750889, 12759754, 12806205, 12811560. Closed in the default model.
- 3 Na+ [extracellular] + 2 Pi [extracellular] -> 3 Na+ [cytosol] + 2 Pi [cytosol]. MAR04911, encoded by SLC20A1 or SLC20A2. Closed in the default model.
- 2 Na+ [extracellular] + Pi [extracellular] -> 2 Na+ [cytosol] + Pi [cytosol]. MAR04912, encoded by SLC20A1 or SLC20A2 or SLC34A3. Closed in the default model.
- CO2 [cytosol] <-> CO2 [extracellular]. MAR04919, no gene assigned. PMID 3888072, 911815.
- 3 Na+ [extracellular] + succinate [extracellular] -> 3 Na+ [cytosol] + succinate [cytosol]. MAR04938, encoded by SLC13A3. PMID 12739168, 12915942. Closed in the default model.
- 2 Na+ [extracellular] + succinate [extracellular] -> 2 Na+ [cytosol] + succinate [cytosol]. MAR04939, encoded by SLC13A2. Closed in the default model.
- UTP [cytosol] <-> UTP [extracellular]. MAR04947, no gene assigned. PMID 179827, 9305892.
- acetaldehyde [cytosol] <-> acetaldehyde [extracellular]. MAR04948, no gene assigned.
- urea [cytosol] -> urea [extracellular]. MAR04949, encoded by AQP9 or SLC14A2 or SLC14A1. PMID 10505683, 10747366, 11546670, 12571750, 12856182, 8514890, 9124577. Closed in the default model.
- H2O [cytosol] + urea [cytosol] <-> H2O [extracellular] + urea [extracellular]. MAR08861, encoded by SLC14A2 or SLC14A1.
- nicotinamide [cytosol] <-> nicotinamide [extracellular]. MAR04969, no gene assigned. PMID 17928533.
- thymine [cytosol] -> thymine [extracellular]. MAR04980, encoded by SLC29A2. PMID 12838422, 168203, 3728675, 8438778, 12006583, 14747464, 16595656, 17187757, 17279066, 6778226, 7479738, 7419607, 1260500. Closed in the default model.
- guanine [cytosol] -> guanine [extracellular]. MAR04985, encoded by SLC29A2. PMID 12838422, 168203, 3728675, 8438778, 12006583, 14747464, 16595656, 17187757, 17279066, 6778226, 7479738, 7419607, 1260500. Closed in the default model.
- H2S [cytosol] <-> H2S [extracellular]. MAR04990, no gene assigned.
- pyridoxine [cytosol] <-> pyridoxine [extracellular]. MAR04993, no gene assigned. PMID 14977409.
- spermidine [cytosol] <-> spermidine [extracellular]. MAR04994, encoded by SLC22A1. PMID 1526979.
- glucosamine [extracellular] -> glucosamine [cytosol]. MAR04996, encoded by SLC2A1 or SLC2A2 or SLC2A4. PMID 12750891.
- ethanol [cytosol] <-> ethanol [extracellular]. MAR05000, no gene assigned.
- ribitol [cytosol] <-> ribitol [extracellular]. MAR05002, no gene assigned. PMID 15234337.
- bilirubin [extracellular] + Na+ [extracellular] -> bilirubin [cytosol] + Na+ [cytosol]. MAR05005, encoded by CP. PMID 11023036, 1554704, 18021224, 4553030, 8725559. Closed in the default model.
- NO [cytosol] <-> NO [extracellular]. MAR05009, no gene assigned.
- pyridoxamine [cytosol] <-> pyridoxamine [extracellular]. MAR05010, no gene assigned. PMID 14977409.
- methylglyoxal [cytosol] <-> methylglyoxal [extracellular]. MAR05011, no gene assigned.
- D-3-amino-isobutanoate [cytosol] -> D-3-amino-isobutanoate [extracellular]. MAR05020, no gene assigned.
- NH4+ [cytosol] -> NH4+ [extracellular]. MAR05023, encoded by RHAG. Closed in the default model.
- albumin [cytosol] -> albumin [extracellular]. MAR05198, no gene assigned. PMID 15843442, 2396980, 3578517, 9160046. Closed in the default model.
- albumin [extracellular] -> albumin [lysosome]. MAR05197, no gene assigned. PMID 15843442, 2396980, 3578517, 9160046. Closed in the default model.
- antichymotrypsin [cytosol] -> antichymotrypsin [extracellular]. MAR05200, no gene assigned. Closed in the default model.
- antichymotrypsin [extracellular] -> antichymotrypsin [lysosome]. MAR05199, no gene assigned. Closed in the default model.
- antitrypsin [cytosol] -> antitrypsin [extracellular]. MAR05202, no gene assigned. PMID 12023832, 15843442, 2396980, 3578517, 7544533, 9160046. Closed in the default model.
- antitrypsin [extracellular] -> antitrypsin [lysosome]. MAR05201, no gene assigned. PMID 12023832, 15843442, 2396980, 3578517, 7544533, 9160046. Closed in the default model.
- apoA1 [cytosol] -> apoA1 [extracellular]. MAR05206, no gene assigned. PMID 15976321, 16680030. Closed in the default model.
- apoA1 [extracellular] -> apoA1 [lysosome]. MAR05204, no gene assigned. PMID 12006608. Closed in the default model.
- fibrinogen [cytosol] -> fibrinogen [extracellular]. MAR05213, no gene assigned. PMID 10766195, 11460506, 18676163, 2695254. Closed in the default model.
- fibrinogen [extracellular] -> fibrinogen [lysosome]. MAR05212, no gene assigned. PMID 10766195, 11460506, 18676163, 2695254. Closed in the default model.
- haptoglobin [cytosol] -> haptoglobin [extracellular]. MAR05215, no gene assigned. Closed in the default model.
- haptoglobin [extracellular] -> haptoglobin [lysosome]. MAR05214, no gene assigned. Closed in the default model.
- plasminogen [cytosol] -> plasminogen [extracellular]. MAR05216, no gene assigned. Closed in the default model.
- plasminogen [extracellular] -> plasminogen [lysosome]. MAR05217, no gene assigned.
- prothrombin [cytosol] -> prothrombin [extracellular]. MAR05219, no gene assigned. Closed in the default model.
- prothrombin [extracellular] -> prothrombin [lysosome]. MAR05218, no gene assigned. Closed in the default model.
- MAM00186c [cytosol] <-> MAM00186s [extracellular]. MAR05221, no gene assigned.
- MAM00186s [extracellular] -> MAM00186l [lysosome]. MAR05220, no gene assigned. Closed in the default model.
- LPL [cytosol] -> LPL [extracellular]. MAR05231, no gene assigned. Closed in the default model.
- HDL remnant [extracellular] -> HDL remnant [lysosome]. MAR05232, no gene assigned. Closed in the default model.
- HDL [endoplasmic reticulum] -> HDL [extracellular]. MAR05236, no gene assigned. Closed in the default model.
- LDL remnant [extracellular] -> LDL remnant [lysosome]. MAR05237, no gene assigned.
- LDL [endoplasmic reticulum] -> LDL [extracellular]. MAR05240, no gene assigned. Closed in the default model.
- chylomicron remnant [extracellular] -> chylomicron remnant [lysosome]. MAR05246, encoded by LDLR. Closed in the default model.
- ATP [cytosol] + H2O [cytosol] + K+ [extracellular] + Na+ [cytosol] -> ADP [cytosol] + H+ [cytosol] + K+ [cytosol] + Na+ [extracellular] + Pi [cytosol]. MAR05295 (EC 3.6.3.9), encoded by (ATP1B4 and FXYD2 and ATP1A1) or (ATP1A2 and ATP1B2 and FXYD2) or (ATP1A2 and ATP1B3 and FXYD2) or (ATP1B4 and ATP1A3 and FXYD2) or (ATP1A3 and FXYD2 and ATP1B1) or (ATP1A3 and ATP1B2 and FXYD2) or (ATP1B3 and ATP1A3 and FXYD2) or (ATP1B4 and ATP1A4 and FXYD2) or (ATP1A4 and FXYD2 and ATP1B1) or (ATP1B2 and ATP1A4 and FXYD2) or (ATP1B3 and ATP1A4 and FXYD2) or (FXYD2 and ATP1B1 and ATP1A1) or (ATP1B2 and FXYD2 and ATP1A1) or (ATP1B3 and FXYD2 and ATP1A1) or (ATP1A2 and ATP1B4 and FXYD2) or (ATP1A2 and FXYD2 and ATP1B1). PMID 2835623, 6258180. Closed in the default model.
- methanol [cytosol] <-> methanol [extracellular]. MAR05296, no gene assigned.
- ATP [cytosol] <-> ATP [extracellular]. MAR05303, no gene assigned. PMID 10913128, 11147574, 11557556, 12269403, 14613890, 15210701, 15958381, 17124168, 179827, 18697206, 3031070, 3244197, 9305892.
- H+ [extracellular] + Pi [extracellular] -> H+ [cytosol] + Pi [cytosol]. MAR05413, encoded by SLC20A1 or SLC20A2. Closed in the default model.
- ATP [cytosol] + H2O [cytosol] + 2 K+ [extracellular] + 3 Na+ [cytosol] -> ADP [cytosol] + H+ [cytosol] + 2 K+ [cytosol] + 3 Na+ [extracellular] + Pi [cytosol]. MAR05429, encoded by (ATP1B4 and FXYD2 and ATP1A1) or (ATP1A2 and ATP1B2 and FXYD2) or (ATP1A2 and ATP1B3 and FXYD2) or (ATP1B4 and ATP1A3 and FXYD2) or (ATP1A3 and FXYD2 and ATP1B1) or (ATP1A3 and ATP1B2 and FXYD2) or (ATP1B3 and ATP1A3 and FXYD2) or (ATP1B4 and ATP1A4 and FXYD2) or (ATP1A4 and FXYD2 and ATP1B1) or (ATP1B2 and ATP1A4 and FXYD2) or (ATP1B3 and ATP1A4 and FXYD2) or (FXYD2 and ATP1B1 and ATP1A1) or (ATP1B2 and FXYD2 and ATP1A1) or (ATP1B3 and FXYD2 and ATP1A1) or (ATP1A2 and ATP1B4 and FXYD2) or (ATP1A2 and FXYD2 and ATP1B1). Closed in the default model.

Subsystem: Transport reactions